ppGpp biosynthesis in Edwardsiella ictaluri
Subsystem of Edwardsiella_ictaluri_Metacyc (JunGeng/Microbiota-D3), a genome-scale metabolic model of Edwardsiella ictaluri. It holds 6 reactions and 5 genes.

- ATP + GTP → AMP + pppGpp in the system. GTP pyrophosphokinase (EC 2.7.6.5), encoded by relA [WP_015872268.1].
- pppGpp + H2O → GTP + diphosphate + H+ in the system. guanosine 3'-diphosphate 5'-triphosphate 3'-diphosphatase (EC 3.1.7.2), encoded by spoT [WP_015869516.1]. PMID 365225.
- pppGpp + H2O → ppGpp + H+ + phosphate in the system. guanosine-5'-triphosphate,3'-diphosphate phosphatase (EC 3.6.1.40), encoded by gppA [WP_015869567.1].
- ppGpp + H2O → GDP + diphosphate + H+ in the system. guanosine-3',5'-bis(diphosphate) 3'-diphosphatase (EC 3.1.7.2), encoded by spoT [WP_015869516.1].
- ATP + GDP → AMP + ppGpp in the system. GDP diphosphokinase;GDP pyrophosphokinase (EC 2.7.6.5), encoded by spoT [WP_015869516.1] or relA [WP_015872268.1].
- ATP + GDP → ADP + GTP in the system. GDP kinase (EC 2.7.4.6), encoded by adk [WP_015870511.1] or ndk [WP_015872411.1].

Genes: relA, spoT, adk, ndk, gppA